merged_model_2293 (alyamahmoud/coinfection_modeling): Threonine and Lysine Metabolism
Organism: an organism or community that the file does not name
17 reactions and 21 genes.

- L-2-Amino-3-oxobutanoate + H+ -> Aminoacetone + CO2 in the c vch. L-2-amino-3-oxobutanoate decarboxylation (spontaneous), no gene assigned.
- L-Aspartate + ATP <-> 4-Phospho-L-aspartate + ADP in the c vch. aspartate kinase (EC 2.7.2.4), encoded by VC2364 or VC2684 or (VCA0822 or VC0391 or VC0547).
- L-Aspartate 4-semialdehyde + NADP+ + Phosphate <-> 4-Phospho-L-aspartate + H+ + NADPH in the c vch. aspartate-semialdehyde dehydrogenase (EC 1.2.1.11), encoded by VC2107 or VC2036.
- L-Homoserine + NADP+ <-> L-Aspartate 4-semialdehyde + H+ + NADPH in the c vch. homoserine dehydrogenase (NADPH) (EC 1.1.1.3), encoded by VC2684 or VC2364.
- L-Aspartate 4-semialdehyde + Pyruvate -> 2,3-Dihydrodipicolinate + H+ + 2 H2O in the c vch. dihydrodipicolinate synthase (EC 4.2.1.52), encoded by VC2157.
- 2,3-Dihydrodipicolinate + H+ + NADPH -> NADP+ + 2,3,4,5-Tetrahydrodipicolinate in the c vch. dihydrodipicolinate reductase (NADPH) (EC 1.3.1.26), encoded by VC2391.
- H2O + Succinyl-CoA + 2,3,4,5-Tetrahydrodipicolinate -> CoA + N-Succinyl-2-L-amino-6-oxoheptanedioate in the c vch. tetrahydrodipicolinate succinylase (EC 2.3.1.117), encoded by VC2329.
- 2-Oxoglutarate + N-Succinyl-LL-2,6-diaminoheptanedioate <-> L-Glutamate + N-Succinyl-2-L-amino-6-oxoheptanedioate in the c vch. succinyldiaminopimelate transaminase (EC 2.6.1.17), encoded by VC2618.
- ATP + L-Homoserine -> ADP + H+ + O-Phospho-L-homoserine in the c vch. homoserine kinase (EC 2.7.1.39), encoded by VC2363.
- H2O + O-Phospho-L-homoserine -> Phosphate + L-Threonine in the c vch. threonine synthase (EC 4.2.3.1), encoded by VC2362.
- L-Threonine -> Acetaldehyde + Glycine in the c vch. Threonine aldolase (EC 4.1.2.5), encoded by (VC0941 or VCA0278) or VCA0765.
- H2O + N-Succinyl-LL-2,6-diaminoheptanedioate -> LL-2,6-Diaminoheptanedioate + Succinate in the c vch. succinyl-diaminopimelate desuccinylase (EC 3.5.1.18), encoded by VC2152.
- LL-2,6-Diaminoheptanedioate <-> meso-2,6-Diaminoheptanedioate in the c vch. diaminopimelate epimerase (EC 5.1.1.7), encoded by VC0126.
- meso-2,6-Diaminoheptanedioate + H+ -> CO2 + L-Lysine in the c vch. diaminopimelate decarboxylase (EC 4.1.1.20), encoded by VC0125.
- H+ + L-Lysine -> 1,5-Diaminopentane + CO2 in the c vch. lysine decarboxylase (EC 4.1.1.18), encoded by VC0281.
- L-Lysine <-> (3S)-3,6-Diaminohexanoate in the c vch. Lysine 2,3-aminomutase (EC 5.4.3.2), encoded by VC2661.
- L-Allo-threonine -> Acetaldehyde + Glycine in the c vch. L-allo-Threonine Aldolase (EC 4.1.2.5), encoded by (VC0941 or VCA0278) or VCA0765.